One subsystem of Path2Models BMID000000142147, a genome-scale metabolic model of Mycoplasma bovis HB0801: 9 reactions and 4 genes.
The model assigns no subsystems; reactions are grouped by the KEGG pathway of their KEGG reaction, so a group may be only a fragment of its pathway. Arrows are two-way because the pipeline did not curate directions.

1. pyruvate:thiamin diphosphate acetaldehydetransferase (decarboxylating), EC 1.2.4.1, 2.2.1.6, 4.1.1.1
   H(+) + H(+) + pyruvate + Thiamine diphosphate <=> CO(2) + 2-Hydroxyethyl-ThPP  (intracellular)
   Genes: Mbov_0102 or Mbov_0103 or Mbov_0105 or Mbov_0106

2. R03270, EC 1.2.4.1
   H(+) + [Dihydrolipoyllysine-residue acetyltransferase] S-acetyldihydrolipoyllysine + Thiamine diphosphate <=> 2-Hydroxyethyl-ThPP + Enzyme N6-(lipoyl)lysine  (intracellular)
   Genes: Mbov_0102 or Mbov_0103 or Mbov_0105 or Mbov_0106

3. enzyme N6-(dihydrolipoyl)lysine:NAD+ oxidoreductase, EC 1.8.1.4
   H(+) + NADH(2-) + Enzyme N6-(lipoyl)lysine <=> dihydrolipoylprotein + NAD(+)  (intracellular)
   Genes: Mbov_0106 or Mbov_0102 or Mbov_0103 or Mbov_0105

4. acetyl-CoA:enzyme N6-(dihydrolipoyl)lysine S-acetyltransferase, EC 2.3.1.12
   dihydrolipoylprotein + acetyl-CoA(4-) <=> CoA + [Dihydrolipoyllysine-residue acetyltransferase] S-acetyldihydrolipoyllysine  (intracellular)
   Genes: Mbov_0105 or Mbov_0102 or Mbov_0103 or Mbov_0106

5. succinyl-CoA:enzyme N6-(dihydrolipoyl)lysine S-succinyltransferase, EC 2.3.1.61
   dihydrolipoylprotein + succinyl-CoA(5-) <=> CoA + [Dihydrolipoyllysine-residue succinyltransferase] S-succinyldihydrolipoyllysine  (intracellular)
   Genes: Mbov_0106

6. R03316, EC 1.2.4.2
   [Dihydrolipoyllysine-residue succinyltransferase] S-succinyldihydrolipoyllysine + Thiamine diphosphate <=> 3-Carboxy-1-hydroxypropyl-ThPP + Enzyme N6-(lipoyl)lysine  (intracellular)
   Genes: Mbov_0106

7. R00621, EC 1.2.4.2
   2 H(+) + 2-oxoglutarate + Thiamine diphosphate <=> CO(2) + 3-Carboxy-1-hydroxypropyl-ThPP  (intracellular)
   Genes: Mbov_0106

8. pyruvate:ferredoxin 2-oxidoreductase (CoA-acetylating), EC 1.2.7.-, 1.2.7.1
   H(+) + CO(2) + reduced ferredoxin + acetyl-CoA(4-) <=> CoA + oxidized ferredoxin + pyruvate  (intracellular)
   Genes: Mbov_0102 or Mbov_0103 or Mbov_0105 or Mbov_0106

9. 2-oxoglutarate:ferredoxin oxidoreductase (decarboxylating), EC 1.2.7.3
   2 H(+) + CO(2) + 2 reduced ferredoxin + succinyl-CoA(5-) <=> CoA + 2 oxidized ferredoxin + 2-oxoglutarate  (intracellular)
   Genes: Mbov_0106

Genes: Mbov_0102, Mbov_0103, Mbov_0105, Mbov_0106

Subsystem: Citrate cycle (TCA cycle)